Metabolism of xenobiotics by cytochrome P450 in Gardnerella vaginalis
Subsystem of 2702.168 (emmamglass/bacterialvaginosis_interactions), a genome-scale metabolic model of Gardnerella vaginalis. It holds 20 reactions and 2 genes.
The model file names no subsystems; reactions are grouped by the subsystem or pathway that their identifiers have in BiGG, VMH, KEGG or MetaCyc, so a group may be only a fragment of its pathway.
Identifiers like gvg:HMPREF0421_20841 are KEGG genes, often of other species, which seem to stand in for this genome's matching genes.

1. Trichloroethanol:NAD+ oxidoreductase, EC 1.1.1.1
   Chloral hydrate + NADH + H+ ⇌ Trichloroethanol + H2O + NAD  (cytosol)
   Genes: gvg:HMPREF0421_20841

2. glutathione-S-transferase, EC 2.5.1.18
   2,3-Epoxyaflatoxin B1 + GSH ⇌ Aflatoxin B1exo-8,9-epoxide-GSH  (cytosol)
   Genes: abs:AZOBR_p1130155

3. 1,1-Dichloroethylene-Epoxide:Glutathione S-(Chloroepoxyethyl)Transferase [2-(S-Glutathionyl)Acetyl-Chloride-Forming], EC 2.5.1.18
   2,2-Dichlorooxirane + GSH ⇌ 2-(S-Glutathionyl)acetyl chloride + H+ + Cl-  (cytosol)
   Genes: abs:AZOBR_p1130155

4. Trichloroethene:Glutathione S-(1,2-Dichlorovinyl)Transferase, EC 2.5.1.18
   TCE + GSH ⇌ DCVG + H+ + Cl-  (cytosol)
   Genes: abs:AZOBR_p1130155

5. 2-(S-Glutathionyl)Acetyl-Chloride:Glutathione 2-(S-Glutathionyl)Acetyltransferase, EC 2.5.1.18
   GSH + 2-(S-Glutathionyl)acetyl chloride ⇌ 2-(S-Glutathionyl)acetyl glutathione + H+ + Cl-  (cytosol)
   Genes: abs:AZOBR_p1130155

6. Chloroacetyl-Chloride:Glutathione S-Chloroacetyltransferase, EC 2.5.1.18
   Chloroacetyl chloride + GSH ⇌ S-(2-Chloroacetyl)glutathione + H+ + Cl-  (cytosol)
   Genes: abs:AZOBR_p1130155

7. 1-Nitro-5-Hydroxy-6-Glutathionyl-5,6-Dihydronaphthalene Glutathione-Lyase (Epoxide-Forming), EC 2.5.1.18
   1-Nitronaphthalene-5,6-oxide + GSH ⇌ 1-Nitro-5-hydroxy-6-glutathionyl-5,6-dihydronaphthalene  (cytosol)
   Genes: abs:AZOBR_p1130155

8. 1-Nitro-7-Hydroxy-8-Glutathionyl-7,8-Dihydronaphthalene Glutathione-Lyase (Epoxide-Forming), EC 2.5.1.18
   1-Nitronaphthalene-7,8-oxide + GSH ⇌ 1-Nitro-7-hydroxy-8-glutathionyl-7,8-dihydronaphthalene  (cytosol)
   Genes: abs:AZOBR_p1130155

9. 2,3-Dihydro-2-S-Glutathionyl-3-Hydroxy Bromobenzene Glutathione-Lyase (Epoxide-Forming), EC 2.5.1.18
   Bromobenzene-2,3-oxide + GSH ⇌ 2,3-Dihydro-2-S-glutathionyl-3-hydroxy bromobenzene  (cytosol)
   Genes: abs:AZOBR_p1130155

10. 7,8-dihydro-7-hydroxy-8-S-glutathionyl-benzo[a]pyrene hydrolase, EC 2.5.1.18
   Benzo[a]pyrene-cis-7,8-dihydrodiol + GSH ⇌ 7,8-Dihydro-7-hydroxy-8-S-glutathionyl-benzo[a]pyrene + H2O  (cytosol)
   Genes: abs:AZOBR_p1130155

11. (1S)-Hydroxy-(2S)-Glutathionyl-1,2-Dihydronaphthalene Glutathione-Lyase (Epoxide-Forming), EC 2.5.1.18
   (1S,2R)-Naphthalene epoxide + GSH ⇌ (1S)-Hydroxy-(2S)-glutathionyl-1,2-dihydronaphthalene  (cytosol)
   Genes: abs:AZOBR_p1130155

12. S-(2,2-Dichloro-1-Hydroxy)Ethyl-Glutathione 2,2-Dichloroacetaldehyde-Lyase (Glutathione-Forming), EC 2.5.1.18
   2,2-Dichloroacetaldehyde + GSH ⇌ S-(2,2-Dichloro-1-hydroxy)ethyl glutathione  (cytosol)
   Genes: abs:AZOBR_p1130155

13. 4,5-Dihydro-4-Hydroxy-5-S-Glutathionyl-Benzo[A]Pyrene Glutathione-Lyase (Epoxide-Forming), EC 2.5.1.18
   Benzo[a]pyrene-4,5-oxide + GSH ⇌ 4,5-Dihydro-4-hydroxy-5-S-glutathionyl-benzo[a]pyrene  (cytosol)
   Genes: abs:AZOBR_p1130155

14. 2-Bromoacetaldehyde:Glutathione S-(Formylmethyl)Transferase, EC 2.5.1.18
   2-Bromoacetaldehyde + GSH ⇌ HBr + S-(Formylmethyl)glutathione + H+  (cytosol)
   Genes: abs:AZOBR_p1130155

15. 1,2-Dibromoethane:Glutathione Ethylenetransferase, EC 2.5.1.18
   1,2-Dibromoethane + GSH ⇌ Glutathione episulfonium ion + H+ + 2 HBr  (cytosol)
   Genes: abs:AZOBR_p1130155

16. (1R)-Glutathionyl-(2R)-Hydroxy-1,2-Dihydronaphthalene Glutathione-Lyase (Epoxide-Forming), EC 2.5.1.18
   GSH + (1S,2R)-Naphthalene epoxide ⇌ (1R)-Glutathionyl-(2R)-hydroxy-1,2-dihydronaphthalene  (cytosol)
   Genes: abs:AZOBR_p1130155

17. 3,4-Dihydro-3-Hydroxy-4-S-Glutathionyl Bromobenzene Glutathione-Lyase (Epoxide-Forming), EC 2.5.1.18
   Bromobenzene-3,4-oxide + GSH ⇌ 3,4-Dihydro-3-hydroxy-4-S-glutathionyl bromobenzene  (cytosol)
   Genes: abs:AZOBR_p1130155

18. 1-Nitro-5-Glutathionyl-6-Hydroxy-5,6-Dihydronaphthalene Glutathione-Lyase (Epoxide-Forming), EC 2.5.1.18
   GSH + 1-Nitronaphthalene-5,6-oxide ⇌ 1-Nitro-5-glutathionyl-6-hydroxy-5,6-dihydronaphthalene  (cytosol)
   Genes: abs:AZOBR_p1130155

19. (1R)-Hydroxy-(2R)-Glutathionyl-1,2-Dihydronaphthalene Glutathione-Lyase (Epoxide-Forming), EC 2.5.1.18
   (1R,2S)-Naphthalene epoxide + GSH ⇌ (1R)-Hydroxy-(2R)-glutathionyl-1,2-dihydronaphthalene  (cytosol)
   Genes: abs:AZOBR_p1130155

20. 1-Nitro-7-Glutathionyl-8-Hydroxy-7,8-Dihydronaphthalene Glutathione-Lyase (Epoxide-Forming), EC 2.5.1.18
   GSH + 1-Nitronaphthalene-7,8-oxide ⇌ 1-Nitro-7-glutathionyl-8-hydroxy-7,8-dihydronaphthalene  (cytosol)
   Genes: abs:AZOBR_p1130155

Genes: gvg:HMPREF0421_20841, abs:AZOBR_p1130155